dimethyl sulfide biosynthesis from methionine in an organism or community that the file does not name
Subsystem of DF (cumbof/muODE), a genome-scale metabolic model of an organism or community that the file does not name. It holds 4 reactions and 3 genes.

1. L-methionine methanethiol-lyase (deaminating;2-oxobutanoate-forming) (rxn00456_c0), EC 4.4.1.11
   H2O + L-Methionine -> NH3 + MTTL + 2-Oxobutyrate  (cytosol)
   Genes: CP102279_1_1518 or CP102279_1_529

2. Selenomethionine methanethiol-lyase (deaminating) (rxn03263_c0), EC 4.4.1.1, 4.4.1.28
   H2O + Selenomethionine <-> NH3 + 2-Oxobutyrate + Methaneselenol  (cytosol)
   Genes: CP102279_1_1518 or CP102279_1_2165 or CP102279_1_529

3. L-methionine methanethiol-lyase (rxn14359_c0), EC 4.4.1.11
   L-Methionine <-> MTTL + 2-Aminobut-2-enoate  (cytosol)
   Genes: CP102279_1_1518 or CP102279_1_529

4. 2-Aminobut-2-enoate aminohydrolase (spontaneous) (rxn14167_c0), EC 4.4.1.1, 4.4.1.28
   H2O + 2-Aminobut-2-enoate -> NH3 + 2-Oxobutyrate  (cytosol)
   Genes: CP102279_1_1518 or CP102279_1_2165 or CP102279_1_529